Glycine, serine and threonine metabolism - Bifidobacterium breve 12L
KEGG pathway bbre00260
Organism: Bifidobacterium breve 12L (Prokaryotes > Bacteria > Actinomycetota > Bifidobacterium)
Genes are placed on KEGG's reference pathway by orthology. The organism may not use every step.
Class: Metabolism > Amino acid metabolism

Serine is derived from 3-phospho-D-glycerate, an intermediate of glycolysis, and glycine is derived from serine. Threonine is an essential amino acid, which animals cannot synthesize. In bacteria and plants, threonine is derived from aspartate.

Threonine biosynthesis, aspartate => homoserine => threonine (module M00018, complete in this genome):
1) L-Aspartate => 4-Phospho-L-aspartate. ATP + L-Aspartate <=> ADP + 4-Phospho-L-aspartate (R00480, EC 2.7.2.4). Catalysed by aspartate kinase: B12L_0139.
2) 4-Phospho-L-aspartate => L-Aspartate 4-semialdehyde. L-Aspartate 4-semialdehyde + Orthophosphate + NADP+ <=> 4-Phospho-L-aspartate + NADPH + H+ (R02291, EC 1.2.1.11). Catalysed by aspartate-semialdehyde dehydrogenase: asd (B12L_0141).
3) L-Aspartate 4-semialdehyde <=> L-Homoserine. L-Homoserine + NAD+ <=> L-Aspartate 4-semialdehyde + NADH + H+ (R01773, EC 1.1.1.3). Catalysed by homoserine dehydrogenase: B12L_1682. Alternatively: L-Homoserine + NADP+ <=> L-Aspartate 4-semialdehyde + NADPH + H+ (R01775, EC 1.1.1.3). Catalysed by homoserine dehydrogenase: B12L_1682.
4) L-Homoserine => O-Phospho-L-homoserine. ATP + L-Homoserine <=> ADP + O-Phospho-L-homoserine (R01771, EC 2.7.1.39). Catalysed by homoserine kinase: B12L_1681.
5) O-Phospho-L-homoserine => L-Threonine. O-Phospho-L-homoserine + H2O <=> L-Threonine + Orthophosphate (R01466, EC 4.2.3.1). Catalysed by threonine synthase: thrC (B12L_0638).

Serine biosynthesis, glycerate-3P => serine (module M00020, complete in this genome):
1) 3-Phospho-D-glycerate <=> 3-Phosphonooxypyruvate. 3-Phospho-D-glycerate + NAD+ <=> 3-Phosphonooxypyruvate + NADH + H+ (R01513, EC 1.1.1.95). Catalysed by D-3-phosphoglycerate dehydrogenase / 2-oxoglutarate reductase: serA (B12L_1214).
2) 3-Phosphonooxypyruvate <=> O-Phospho-L-serine. O-Phospho-L-serine + 2-Oxoglutarate <=> 3-Phosphonooxypyruvate + L-Glutamate (R04173, EC 2.6.1.52). Catalysed by phosphoserine aminotransferase: serC (B12L_1498).
3) O-Phospho-L-serine => L-Serine. O-Phospho-L-serine + H2O <=> L-Serine + Orthophosphate (R00582, EC 3.1.3.3). Catalysed by phosphoserine phosphatase: B12L_1441, serB (B12L_1334).

Further reactions:
  L-Serine => Pyruvate. L-Serine <=> Pyruvate + Ammonia (R00220, EC 4.3.1.17, 4.3.1.19). Catalysed by L-serine dehydratase: B12L_0653; threonine dehydratase: ilvA (B12L_1792).
  L-Serine + L-Homocysteine => L-Cystathionine. L-Serine + L-Homocysteine <=> L-Cystathionine + H2O (R01290, EC 4.2.1.22). Catalysed by cystathionine beta-synthase: B12L_0456.
  Dihydrolipoylprotein => Lipoylprotein. Dihydrolipoylprotein + NAD+ <=> Lipoylprotein + NADH + H+ (R03815, EC 1.8.1.4). Catalysed by dihydrolipoyl dehydrogenase: B12L_0590.
  L-Threonine <=> Glycine. L-Threonine <=> Glycine + Acetaldehyde (R00751, EC 4.1.2.48). Catalysed by threonine aldolase: B12L_0512.
  Glycine <=> L-Allothreonine. L-Allothreonine <=> Glycine + Acetaldehyde (R06171, EC 4.1.2.48). Catalysed by threonine aldolase: B12L_0512.
  L-Threonine => 2-Oxobutanoate. L-Threonine <=> 2-Oxobutanoate + Ammonia (R00996, EC 4.3.1.19). Catalysed by threonine dehydratase: ilvA.
  L-Serine => L-Cysteine. L-Serine + Hydrogen sulfide <=> L-Cysteine + H2O (R00891, EC 4.2.1.22). Catalysed by cystathionine beta-synthase: B12L_0456.
  L-Serine => L-Tryptophan. L-Serine + Indoleglycerol phosphate <=> L-Tryptophan + D-Glyceraldehyde 3-phosphate + H2O (R02722, EC 4.2.1.20). Catalysed by tryptophan synthase alpha chain: trpA (B12L_0965); tryptophan synthase beta chain: B12L_0966.
  D-Glycerate => 2-Phospho-D-glycerate. D-Glycerate + ATP <=> 2-Phospho-D-glycerate + ADP (R08572, EC 2.7.1.165). Catalysed by glycerate 2-kinase: B12L_1171.
  2-Phospho-D-glycerate <=> 3-Phospho-D-glycerate (R01518, EC 5.4.2.11). Catalysed by 2,3-bisphosphoglycerate-dependent phosphoglycerate mutase: B12L_1502, B12L_1030.

Other genes on the map:
  gcvH (B12L_0400): Glycine cleavage system H protein [K02437]

Modules complete in this genome:
  Serine biosynthesis, glycerate-3P => serine (M00020)
  Threonine biosynthesis, aspartate => homoserine => threonine (M00018)
